1002367.3 (emmamglass/ProbioticsAndWomensHealth): Monoterpenoid biosynthesis
Organism: Leyella stercorea DSM 18206
3 reactions and 1 gene.
The model file names no subsystems; reactions are grouped by the subsystem or pathway that their identifiers have in BiGG, VMH, KEGG or MetaCyc, so a group may be only a fragment of its pathway.

1. (-)-Limonene,NADPH:oxygen oxidoreductase (6-hydroxylating) (rxn01786_c), EC 1.14.13.48
   O2 + Limonene + NADPH + H+ => (-)-trans-Carveol + H2O + NADP  (cytosol)
   Genes: ag:AAC25032

2. Carveol Dehydrogenase (rxn19263_c), EC 1.1.1.243
   NADP + (-)-trans-Carveol <=> Carvol + NADPH + H+  (cytosol)
   Genes: ag:AAC25032

3. (-)-Limonene,NADPH:oxygen oxidoreductase (7-hydroxylating) (rxn01788_c), EC 1.14.13.49
   NADPH + O2 + H+ + Limonene => Perillyl alcohol + H2O + NADP  (cytosol)
   Genes: ag:AAC25032